One subsystem of reduced_model (LewisLabUCSD/iCHO3K), a genome-scale metabolic model of an organism or community that the file does not name: 3 reactions and 2 genes.

1. carnitine O-acetyltransferase, EC 2.3.1.7
   Acetyl-CoA + L-Carnitine <-> CoA + O-acetylcarnitine  (cytosol)
   Genes: 100762198

2. C8:0 acylcarnitine transport to mitochondria
   octanoyl carnitine [cytosol] -> octanoyl carnitine [mitochondrion]
   Genes: 100765000

3. Malonyl carnitine transport into mitochondria
   Malonyl-Carnitin [cytosol] -> Malonyl-Carnitin [mitochondrion]
   Genes: 100765000

Genes: 100762198, 100765000

Subsystem: CARNITINE SHUTTLE